One subsystem of iECSE_1348 (pascalaldo/bigg_models_data), a genome-scale metabolic model of an organism or community that the file does not name: 54 reactions and 6 genes.

1. O-acetyl-L-serine sulfhydrylase, EC 2.5.1.47
   O-Acetyl-L-serine + Thiosulfate → S-Sulfo-L-cysteine + Acetate  (cytosol)
   Genes: ECSE_2711

2. glutathione peroxidase
   Hydrogen peroxide + 2 Reduced glutathione → 2 H2O + Oxidized glutathione  (cytosol)
   Genes: ECSE_1835

3. 2-hydroxyhepta-2,4-diene-1,7-dioate isomerase
   2-Hydroxyhepta-2-4-dienedioate ⇌ 2-Oxohept-3-ene-1,7-dioate  (cytosol)
   Genes: ECSE_4629

4. agmatine/putrescine antiporter (periplasm)
   Putrescine [cytosol] + Agmatine [periplasm] ⇌ Putrescine [periplasm] + Agmatine [cytosol]
   Genes: ECSE_0640

5. diguanylate cyclase
   2 GTP → cdigmp + 2 Diphosphate  (cytosol)
   Genes: ECSE_1605 or ECSE_1604

6. fe[e] Exchange
   Iron → fe_e  (extracellular space)

Boundary reactions, extracellular space, leaves the system: Ferrioxamine-B-fe; 4-Hydroxyphenylacetate; 4-Aminobenzoate; cis-Aconitate; Ferrioxamine-B; tricarballylate; Trithionate; 4-Hydroxy-L-threonine; Undecaprenyl diphosphate galactose-rhamnose-mannose-abequose-acetyl; Ferrioxamine-E-fe; Ferrioxamine-E; 2-3-dihydroxybenzoylserine trimer; Tetrathionate; Salmochelin-S4; Oxaloacetate; Salmochelin-S2-Fe-III; L-Cystine; 2-3-dihydroxybenzoylserine trimer-Fe-III; 2-Deoxy-D-ribose; Salmochelin-S4-Fe-III; D-Glycerate-2-phosphate; Formamide; Membrane LPS mixture; Salmochelin-SX; 2-Aminoethylphosphonate; Isocitrate; Phosphoenolpyruvate; O-antigen-x20-core-oligosaccharide-lipid-A; residual-atoms-of-reaction-DMBZIDSYN; Salmochelin-S2; N-Ribosylnicotinamide; Aminoimidazole-riboside; 1-deoxy-D-xylulose; 3-Phospho-D-glycerate; Ferrioxamine-G-fe; Undecaprenyl diphosphate galactose-rhamnose-mannose-abequose; D-Tagatose; L-gulonate; Ferrioxamine-G; Diacetyl; cellobiose; (R,R)-2,3-Butanediol; Ribitol; Benzoate; 1,3-Propanediol; D-Arabitol; KO-KDO-LIPID A.

Boundary reactions, extracellular space, closed by default: Chitobiose.

Subsystem: Exchange